# Streptomycin biosynthesis - Methylobacterium sp. AMS5
KEGG pathway meta00521
Organism: Methylobacterium sp. AMS5 (Prokaryotes > Bacteria > Alphaproteobacteria > Methylobacterium)
Derived from the reference map by orthology, which does not show that the pathway is active here.
Class: Metabolism > Biosynthesis of other secondary metabolites

[dTDP-L-Rha biosynthesis, Glc-1P => dTDP-L-Rha (module M00793, complete in this genome)]
Step 1: D-Glucose 1-phosphate => dTDP-glucose. dTTP + D-Glucose 1-phosphate <=> Diphosphate + dTDP-glucose (R02328, EC 2.7.7.24). Catalysed by glucose-1-phosphate thymidylyltransferase: Y590_11570.
Step 2: dTDP-glucose => dTDP-4-oxo-6-deoxy-D-glucose. dTDP-glucose <=> dTDP-4-oxo-6-deoxy-D-glucose + H2O (R06513, EC 4.2.1.46). Catalysed by dTDP-glucose 4,6-dehydratase: Y590_11560.
Step 3: dTDP-4-oxo-6-deoxy-D-glucose <=> dTDP-4-dehydro-beta-L-rhamnose (R06514, EC 5.1.3.13). Catalysed by dTDP-4-dehydrorhamnose 3,5-epimerase: Y590_03165, Y590_11555.
Step 4: dTDP-4-dehydro-beta-L-rhamnose => dTDP-L-rhamnose. dTDP-L-rhamnose + NADP+ <=> dTDP-4-dehydro-beta-L-rhamnose + NADPH + H+ (R02777, EC 1.1.1.133). Catalysed by dTDP-4-dehydrorhamnose reductase: Y590_11565, Y590_19280.

[Further reactions]
D-Glucose 1-phosphate <=> D-Glucose 6-phosphate (R08639, EC 5.4.2.2). Catalysed by phosphoglucomutase: Y590_13955; phosphomannomutase / phosphoglucomutase: Y590_20555.
D-Glucose 6-phosphate <=> 1D-myo-Inositol 3-phosphate (R07324, EC 5.5.1.4). Catalysed by myo-inositol-1-phosphate synthase: Y590_12875.
1D-myo-Inositol 3-phosphate => myo-Inositol. 1D-myo-Inositol 3-phosphate + H2O <=> myo-Inositol + Orthophosphate (R01187, EC 3.1.3.25). Catalysed by myo-inositol-1(or 4)-monophosphatase: Y590_02045, Y590_03415.
D-Glucose => D-Glucose 6-phosphate. ATP + D-Glucose <=> ADP + D-Glucose 6-phosphate (R00299, EC 2.7.1.2). Catalysed by glucokinase: Y590_22410.

[Modules complete in this genome]
dTDP-L-Rha biosynthesis, Glc-1P => dTDP-L-Rha (M00793)
